model (O2U/Lepto-Gluc-Metab): Nicotinate and nicotinamide metabolism
Organism: an organism or community that the file does not name
6 reactions and 8 genes.
The model file names no subsystems; reactions are grouped by the subsystem or pathway that their identifiers have in BiGG, VMH, KEGG or MetaCyc, so a group may be only a fragment of its pathway.
Gene identifiers with a prefix, such as afs:AFR_33235, appear to be sequence matches in KEGG and can belong to other species.

- NAD + ATP → NADP + ADP + H+ in the cytosol. Rxnbwi-19.X (EC 2.7.1.23), encoded by afs:AFR_33235 or bsed:DN745_03505.
- NADH + NADP → NAD + NADPH in the cytosol. Nad(P)(+) Transhydrogenase (B-Specific) (EC 1.6.1.1, 1.6.1.2, 1.6.1.3), encoded by lbj:LBJ_2718 or lil:LA_0334 or lbj:LBJ_0040.
- Nicotinamide + H2O → Niacin + NH3 in the cytosol. Nicotinamide amidohydrolase (EC 3.5.1.19, 3.5.1.4), no gene assigned.
- PRPP + Niacin → PPi + Nicotinate ribonucleotide in the cytosol. Nicotinate Phosphoribosyltransferase (EC 2.4.2.11), encoded by aaxa:NCTC10138_01451.
- AMP + 2 H+ + Nicotinate ribonucleotide → Deamido-NAD + H2O in the cytosol. Deamino-NAD+ nucleotidohydrolase (EC 3.6.1.22, 3.6.1.9), encoded by bsun:A4G13_10170.
- H2O + ATP + L-Glutamine + Deamido-NAD → NAD + PPi + AMP + L-Glutamate + 2 H+ in the cytosol. Nad(+) Synthase (Glutamine-Hydrolysing) (EC 6.3.5.1), encoded by lbj:LBJ_2102.